Valine, leucine and isoleucine degradation in Riemerella anatipestifer ATCC 11845 = DSM 15868
Subsystem of KBase model GCF_000252855.1, a genome-scale metabolic model of Riemerella anatipestifer ATCC 11845 = DSM 15868. It holds 20 reactions and 9 genes.
The model file names no subsystems; reactions are grouped by the subsystem or pathway that their identifiers have in BiGG, VMH, KEGG or MetaCyc, so a group may be only a fragment of its pathway.

- NAD + 2-methyl-3-hydroxy-butyryl-CoA <-> NADH + H+ + 2-Methylacetoacetyl-CoA in the cytosol. (2S,3S)-3-hydroxy-2-methylbutanoyl-CoA:NAD+ oxidoreductase (EC 1.1.1.178, 1.1.1.35), encoded by RA0C_RS01265. KEGG R04203.
- Acetyl-CoA + Propionyl-CoA <-> CoA + 2-Methylacetoacetyl-CoA in the cytosol. acetyl-CoA:propanoyl-CoA 2-C-acetyltransferase (EC 2.3.1.16, 2.3.1.9), encoded by RA0C_RS01270. KEGG R00927.
- Dihydrolipoamide + Isobutyryl-CoA <-> CoA + S-(2-Methylpropionyl)-dihydrolipoamide in the cytosol. 2-methylpropanoyl-CoA:enzyme N6-(dihydrolipoyl)lysine S-(2-methylpropanoyl)transferase (EC 2.3.1.168), encoded by RA0C_RS02595. KEGG R02662.
- Lipoamide + 2-Methyl-1-hydroxypropyl-TPP <-> TPP + S-(2-Methylpropionyl)-dihydrolipoamide in the cytosol. rxn07431 (EC 1.2.4.4), encoded by RA0C_RS02865. KEGG R07600.
- TPP + H+ + 3MOP <-> CO2 + 2-Methyl-1-hydroxybutyl-TPP in the cytosol. rxn07434 (EC 1.2.4.4), encoded by RA0C_RS02865. KEGG R07603.
- Lipoamide + 2-Methyl-1-hydroxybutyl-TPP <-> TPP + S-(2-Methylbutanoyl)-dihydrolipoamide-E in the cytosol. rxn07435 (EC 1.2.4.4), encoded by RA0C_RS02865. KEGG R07604.
- Lipoamide + 3-Methyl-1-hydroxybutyl-TPP <-> TPP + S-(3-Methylbutanoyl)-dihydrolipoamide-E in the cytosol. rxn07433 (EC 1.2.4.4), encoded by RA0C_RS02865. KEGG R07602.
- TPP + H+ + 3-Methyl-2-oxobutanoate <-> CO2 + 2-Methyl-1-hydroxypropyl-TPP in the cytosol. rxn07430 (EC 1.2.4.4), encoded by RA0C_RS02865. KEGG R07599.
- TPP + H+ + 4MOP <-> CO2 + 3-Methyl-1-hydroxybutyl-TPP in the cytosol. rxn07432 (EC 1.2.4.4), encoded by RA0C_RS02865. KEGG R07601.
- Dihydrolipoamide + Isovaleryl-CoA <-> CoA + S-(3-Methylbutanoyl)-dihydrolipoamide-E in the cytosol. 3-methylbutanoyl-CoA:enzyme N6-(dihydrolipoyl)lysine S-(3-methylbutanoyl)transferase (EC 2.3.1.168), encoded by RA0C_RS02595. KEGG R04097.
- Dihydrolipoamide + 2-Methylbutyryl-CoA <-> CoA + S-(2-Methylbutanoyl)-dihydrolipoamide-E in the cytosol. (S)-2-methylbutanoyl-CoA:enzyme N6-(dihydrolipoyl)lysine S-(2-methylbutanoyl)transferase (EC 2.3.1.168), encoded by RA0C_RS02595. KEGG R03174.
- HMG-CoA <-> H2O + 3-Methylglutaconyl-CoA in the cytosol. (S)-3-Hydroxy-3-methylglutaryl-CoA hydro-lyase (trans-3-methylglutaconyl-CoA-forming) (EC 4.2.1.18), encoded by RA0C_RS05050. KEGG R02085.
- ATP + H2CO3 + Dimethylacryloyl-CoA <-> ADP + Phosphate + H+ + 3-Methylglutaconyl-CoA in the cytosol. 3-Methylcrotonoyl-CoA:carbon-dioxide ligase (ADP-forming) (EC 6.4.1.4), encoded by RA0C_RS04905. KEGG R04138.
- 2-Oxoglutarate + L-Isoleucine <-> L-Glutamate + 3MOP in the cytosol. L-Isoleucine:2-oxoglutarate aminotransferase (EC 2.6.1.42), encoded by RA0C_RS09640. KEGG R02199.
- 2-Oxoglutarate + L-Valine <-> L-Glutamate + 3-Methyl-2-oxobutanoate in the cytosol. L-Valine:2-oxoglutarate aminotransferase (EC 2.6.1.42, 2.6.1.6), encoded by RA0C_RS09640. KEGG R01214.
- 2-Oxoglutarate + L-Leucine <-> L-Glutamate + 4MOP in the cytosol. L-Leucine:2-oxoglutarate aminotransferase (EC 2.6.1.42, 2.6.1.6, 2.6.1.67), encoded by RA0C_RS09640. KEGG R01090.
- H2O + Methacrylyl-CoA <-> (S)-3-Hydroxyisobutyryl-CoA in the cytosol. (S)-3-Hydroxyisobutyryl-CoA hydro-lyase (EC 4.2.1.17), encoded by RA0C_RS08155 and RA0C_RS08700. KEGG R04224.
- 2-methyl-3-hydroxy-butyryl-CoA <-> H2O + Tiglyl-CoA in the cytosol. (2S,3S)-3-Hydroxy-2-methylbutanoyl-CoA hydro-liase (EC 4.2.1.17), encoded by (RA0C_RS08155 and RA0C_RS08700) or RA0C_RS01265. KEGG R04204.
- Succinyl-CoA -> L-methylmalonyl-CoA in the cytosol. (R)-Methylmalonyl-CoA CoA-carbonylmutase (EC 5.4.99.2), no gene assigned. KEGG R00833.
- L-methylmalonyl-CoA -> D-methylmalonyl-CoA in the cytosol. Methylmalonyl-CoA epimerase (EC 5.1.99.1), no gene assigned. KEGG R02765.